Transport, Outer Membrane Porin in Lactobacillus delbrueckii subsp bulgaricus ATCC 11842 JCM 1002
Subsystem of EMBL GEMs Lactobacillus delbrueckii subsp bulgaricus ATCC 11842 JCM 1002, a genome-scale metabolic model of Lactobacillus delbrueckii subsp bulgaricus ATCC 11842 JCM 1002. It holds 24 reactions.
The model file names no subsystems; reactions are grouped by the subsystem or pathway that their identifiers have in BiGG, VMH, KEGG or MetaCyc, so a group may be only a fragment of its pathway.

reaction | equation | compartment | EC | gene rule | PMID
Meso-2,6-Diaminoheptanedioate transport via diffusion (extracellular to periplasm) | Meso-2,6-Diaminoheptanedioate [extracellular space] ⇌ Meso-2,6-Diaminoheptanedioate [periplasm] | several | - | - | -
LalaDgluMdap (tripeptide) transport via diffusion (extracellular to periplasm) | L-alanine-D-glutamate-meso-2,6-diaminoheptanedioate [extracellular space] ⇌ L-alanine-D-glutamate-meso-2,6-diaminoheptanedioate [periplasm] | several | - | - | -
LalaDgluMdapDala (pentapeptide) transport via diffusion (extracellular to periplasm) | L-alanine-D-glutamate-meso-2,6-diaminoheptanedioate-D-alanine [extracellular space] ⇌ L-alanine-D-glutamate-meso-2,6-diaminoheptanedioate-D-alanine [periplasm] | several | - | - | -
L-alanine transport via diffusion (extracellular to periplasm) | L-Alanine [extracellular space] ⇌ L-Alanine [periplasm] | several | - | - | -
GlcNAc-anhMurNAc transport via diffusion (extracellular to periplasm) | N-Acetyl-D-glucosamine(anhydrous)N-Acetylmuramic acid [extracellular space] ⇌ N-Acetyl-D-glucosamine(anhydrous)N-Acetylmuramic acid [periplasm] | several | - | - | -
Beta-alanine transport via diffusion (extracellular to periplasm) | Beta-Alanine [extracellular space] ⇌ Beta-Alanine [periplasm] | several | - | - | -
Calcium (Ca+2) transport via diffusion (extracellular to periplasm) | Calcium [extracellular space] ⇌ Calcium [periplasm] | several | 3.6.3.8 | - | -
Cadmium (Cd+2) transport via diffusion (extracellular to periplasm) | Cadmium [extracellular space] ⇌ Cadmium [periplasm] | several | - | - | -
Chloride (Cl-1) transport via diffusion (extracellular to periplasm) | Chloride [extracellular space] ⇌ Chloride [periplasm] | several | - | - | -
Cobalt (Co+2) transport via diffusion (extracellular to periplasm) | Co2+ [extracellular space] ⇌ Co2+ [periplasm] | several | - | - | -
L-carnitine transport via diffusion (extracellular to periplasm) | L-Carnitine [extracellular space] ⇌ L-Carnitine [periplasm] | several | - | - | -
Copper (Cu+1) transport via diffusion (extracellular to periplasm) | Cu+ [extracellular space] ⇌ Cu+ [periplasm] | several | - | - | -
L-cysteine transport via diffusion (extracellular to periplasm) | L-Cysteine [extracellular space] ⇌ L-Cysteine [periplasm] | several | - | - | -
D-serine transport via diffusion (extracellular to periplasm) | D-Serine [extracellular space] ⇌ D-Serine [periplasm] | several | - | - | -
Glycine transport via diffusion (extracellular to periplasm) | Glycine [extracellular space] ⇌ Glycine [periplasm] | several | - | - | -
H2O transport via diffusion (extracellular to periplasm) | H2O [extracellular space] ⇌ H2O [periplasm] | several | - | none (spontaneous) | -
Melibiose transport via diffusion (extracellular to periplasm) | Melibiose [extracellular space] ⇌ Melibiose [periplasm] | several | - | - | -
Magnesium (Mg+2) transport via diffusion (extracellular to periplasm) | Magnesium [extracellular space] ⇌ Magnesium [periplasm] | several | - | - | -
Ammonia transport via diffusion (extracellular to periplasm) | Ammonium [extracellular space] ⇌ Ammonium [periplasm] | several | - | none (spontaneous) | -
Nitrite transport via diffusion (extracellular to periplasm) | Nitrite [extracellular space] ⇌ Nitrite [periplasm] | several | - | - | -
Phosphate transport via diffusion (extracellular to periplasm) | Phosphate [extracellular space] ⇌ Phosphate [periplasm] | several | - | - | -
Putrescine transport via diffusion (extracellular to periplasm) | Putrescine [extracellular space] ⇌ Putrescine [periplasm] | several | - | - | -
Ribose transport via diffusion (extracellular to periplasm) | D-Ribose [extracellular space] ⇌ D-Ribose [periplasm] | several | - | - | -
Zinc (Zn+2) transport via diffusion (extracellular to periplasm) | Zinc [extracellular space] ⇌ Zinc [periplasm] | several | - | - | -